Ascorbate and aldarate metabolism in an organism or community that the file does not name
Subsystem of Model Exported from COBRA Toolbox (emilpaulitz/PCM), a genome-scale metabolic model of an organism or community that the file does not name. It holds 4 reactions and 17 genes.

reaction | equation | compartment | EC | gene rule | PMID
R07678: GDP-beta-L-galactose:hexose 1-phosphate guanylyltransferase | D-Mannose 1-phosphate + GDP-L-galactose → beta-L-Galactose 1-phosphate + GDP-mannose | chloroplast | 2.7.7.69 | Potri.001G355600 or Potri.011G087200 or Potri.017G126100 | -
R01476: ATP:D-glucuronate 1-phosphotransferase | Adenosine 5-triphosphate + H+, proton + D-Glucuronate → Adenosine 5-diphosphate + D-Glucuronate 1-phosphate | chloroplast | 2.7.1.43 | Potri.001G343400 | -
R00286: UDP-glucose:NAD+ 6-oxidoreductase | H2O, water + 2 Nicotinamide adenine dinucleotide + UDP-Glucose → 2 Nicotinamide adenine dinucleotide - reduced + UDP-glucuronate | chloroplast | 1.1.1.22 | Potri.008G094300 or Potri.010G159800 or Potri.017G092000 or Potri.004G118600 | -
R01385: UDP-glucuronate 4-epimerase | UDP-glucuronate ⇌ UDP-D-galacturonate | chloroplast | 5.1.3.6 | Potri.006G178500 or Potri.002G116800 or Potri.002G146500 or Potri.001G320000 or Potri.014G068400 or Potri.003G114600 or Potri.018G100400 or Potri.012G128200 or Potri.017G059100 | -